One subsystem of EMBL GEMs Lactobacillus suebicus DSM 5007 KCTC 3549, a genome-scale metabolic model of Lactobacillus suebicus DSM 5007 KCTC 3549: 3 reactions and 1 gene.
The model file names no subsystems; reactions are grouped by the subsystem or pathway that their identifiers have in BiGG, VMH, KEGG or MetaCyc, so a group may be only a fragment of its pathway.

1. Fatty acid  CoA ligase  hexadecanoate, EC 6.2.1.3
   ATP + CoA + Hexadecanoate (n-C16:0) => AMP + Palmitoyl-CoA (n-C16:0CoA) + Diphosphate  (cytosol)
   Genes: WP_010623229.1

2. Fatty acid  CoA ligase  hexadecenoate
   ATP + CoA + Hexadecenoate (n-C16:1) => AMP + Hexadecenoyl-CoA (n-C16:1CoA) + Diphosphate  (cytosol)
   Genes: WP_010623229.1

3. Fatty acid  CoA ligase  octadecenoate
   ATP + CoA + Octadecenoate (n-C18:1) => AMP + Octadecenoyl-CoA (n-C18:1CoA) + Diphosphate  (cytosol)
   Genes: WP_010623229.1

Subsystem: Fatty acid activation